Fatty acid elongation in Desulfosudis oleivorans Hxd3
Subsystem of KBase model GCF_000018405.1, a genome-scale metabolic model of Desulfosudis oleivorans Hxd3. It holds 19 reactions and 21 genes.
The model file names no subsystems; reactions are grouped by the subsystem or pathway that their identifiers have in BiGG, VMH, KEGG or MetaCyc, so a group may be only a fragment of its pathway.

1. (S)-3-Hydroxyhexadecanoyl-CoA:NAD+ oxidoreductase, EC 1.1.1.211, 1.1.1.35
   NAD + (S)-3-Hydroxyhexadecanoyl-CoA <-> NADH + H+ + 3-Oxopalmitoyl-CoA  (cytosol)
   Genes: DOLE_RS00775 and DOLE_RS15955 and DOLE_RS08640 and DOLE_RS04275

2. myristoyl-CoA:acetylCoA C-myristoyltransferase, EC 2.3.1.155, 2.3.1.16
   Acetyl-CoA + Myristoyl-CoA <-> CoA + 3-Oxopalmitoyl-CoA  (cytosol)
   Genes: DOLE_RS11240 and DOLE_RS03460 and DOLE_RS11105 and DOLE_RS09140 and DOLE_RS07975 and DOLE_RS01115 and DOLE_RS00780

3. (S)-Hydroxydecanoyl-CoA hydro-lyase, EC 4.2.1.17, 4.2.1.74
   (S)-Hydroxydecanoyl-CoA <-> H2O + (2E)-Decenoyl-CoA  (cytosol)
   Genes: DOLE_RS12135 and DOLE_RS17310 and DOLE_RS07495 and DOLE_RS05570 and DOLE_RS02625 and DOLE_RS10045 and DOLE_RS03435 and DOLE_RS16075

4. (S)-3-Hydroxydodecanoyl-CoA hydro-lyase, EC 4.2.1.17, 4.2.1.74
   (S)-3-Hydroxydodecanoyl-CoA <-> H2O + (2E)-Dodecenoyl-CoA  (cytosol)
   Genes: DOLE_RS12135 and DOLE_RS17310 and DOLE_RS07495 and DOLE_RS05570 and DOLE_RS02625 and DOLE_RS10045 and DOLE_RS03435 and DOLE_RS16075

5. (S)-3-Hydroxytetradecanoyl-CoA:NAD+ oxidoreductase, EC 1.1.1.211, 1.1.1.35
   NAD + (S)-3-Hydroxytetradecanoyl-CoA <-> NADH + H+ + 3-Oxotetradecanoyl-CoA  (cytosol)
   Genes: DOLE_RS08640 and DOLE_RS00775 and DOLE_RS04275 and DOLE_RS15955

6. Lauroyl-CoA:acetyl-CoA C-acyltransferase, EC 2.3.1.16
   Acetyl-CoA + Lauroyl-CoA <-> CoA + 3-Oxotetradecanoyl-CoA  (cytosol)
   Genes: DOLE_RS11240 and DOLE_RS03460 and DOLE_RS11105 and DOLE_RS09140 and DOLE_RS07975 and DOLE_RS01115 and DOLE_RS00780

7. (S)-3-Hydroxyhexadecanoyl-CoA hydro-lyase, EC 4.2.1.17, 4.2.1.74
   (S)-3-Hydroxyhexadecanoyl-CoA <-> H2O + (2E)-Hexadecenoyl-CoA  (cytosol)
   Genes: DOLE_RS17310 and DOLE_RS12135 and DOLE_RS07495 and DOLE_RS05570 and DOLE_RS02625 and DOLE_RS10045 and DOLE_RS03435 and DOLE_RS16075

8. (S)-Hydroxydecanoyl-CoA:NAD+ oxidoreductase, EC 1.1.1.211, 1.1.1.35
   NAD + (S)-Hydroxydecanoyl-CoA <-> NADH + H+ + 3-Oxodecanoyl-CoA  (cytosol)
   Genes: DOLE_RS08640 and DOLE_RS00775 and DOLE_RS04275 and DOLE_RS15955

9. Octanoyl-CoA:acetyl-CoA C-acyltransferase, EC 2.3.1.16
   Acetyl-CoA + Octanoyl-CoA <-> CoA + 3-Oxodecanoyl-CoA  (cytosol)
   Genes: DOLE_RS11240 and DOLE_RS03460 and DOLE_RS11105 and DOLE_RS07975 and DOLE_RS09140 and DOLE_RS01115 and DOLE_RS00780

10. (S)-Hydroxyoctanoyl-CoA hydro-lyase, EC 4.2.1.17, 4.2.1.74
   (S)-Hydroxyoctanoyl-CoA <-> H2O + (2E)-Octenoyl-CoA  (cytosol)
   Genes: DOLE_RS12135 and DOLE_RS17310 and DOLE_RS07495 and DOLE_RS05570 and DOLE_RS02625 and DOLE_RS10045 and DOLE_RS03435 and DOLE_RS16075

11. (S)-Hydroxyhexanoyl-CoA:NAD+ oxidoreductase, EC 1.1.1.211, 1.1.1.35
   NAD + (S)-Hydroxyhexanoyl-CoA <-> NADH + H+ + 3-Oxohexanoyl-CoA  (cytosol)
   Genes: DOLE_RS08640 and DOLE_RS00775 and DOLE_RS04275 and DOLE_RS15955

12. butanoyl-CoA:acetyl-CoA C-butanoyltransferase, EC 2.3.1.16, 2.3.1.9
   Acetyl-CoA + Butyryl-CoA <-> CoA + 3-Oxohexanoyl-CoA  (cytosol)
   Genes: (DOLE_RS11240 and DOLE_RS03460 and DOLE_RS11105 and DOLE_RS07975 and DOLE_RS09140 and DOLE_RS01115 and DOLE_RS00780) or (DOLE_RS11240 and DOLE_RS08230 and DOLE_RS03460 and DOLE_RS11105 and DOLE_RS09140 and DOLE_RS07595 and DOLE_RS01115 and DOLE_RS00780)

13. (S)-3-Hydroxydodecanoyl-CoA:NAD+ oxidoreductase, EC 1.1.1.211, 1.1.1.35
   NAD + (S)-3-Hydroxydodecanoyl-CoA <-> NADH + H+ + 3-Oxododecanoyl-CoA  (cytosol)
   Genes: DOLE_RS00775 and DOLE_RS15955 and DOLE_RS08640 and DOLE_RS04275

14. Decanoyl-CoA:acetyl-CoA C-acyltransferase, EC 2.3.1.16
   Acetyl-CoA + Decanoyl-CoA <-> CoA + 3-Oxododecanoyl-CoA  (cytosol)
   Genes: DOLE_RS11240 and DOLE_RS03460 and DOLE_RS11105 and DOLE_RS09140 and DOLE_RS07975 and DOLE_RS01115 and DOLE_RS00780

15. (S)-3-Hydroxytetradecanoyl-CoA hydro-lyase, EC 4.2.1.17, 4.2.1.74
   (S)-3-Hydroxytetradecanoyl-CoA <-> H2O + (2E)-Tetradecenoyl-CoA  (cytosol)
   Genes: DOLE_RS12135 and DOLE_RS17310 and DOLE_RS07495 and DOLE_RS05570 and DOLE_RS02625 and DOLE_RS10045 and DOLE_RS03435 and DOLE_RS16075

16. (S)-Hydroxyoctanoyl-CoA:NAD+ oxidoreductase, EC 1.1.1.211, 1.1.1.35
   NAD + (S)-Hydroxyoctanoyl-CoA <-> NADH + H+ + 3-Oxooctanoyl-CoA  (cytosol)
   Genes: DOLE_RS08640 and DOLE_RS00775 and DOLE_RS04275 and DOLE_RS15955

17. Hexanoyl-CoA:acetyl-CoA C-acyltransferase, EC 2.3.1.16
   Acetyl-CoA + Hexanoyl-CoA <-> CoA + 3-Oxooctanoyl-CoA  (cytosol)
   Genes: DOLE_RS11240 and DOLE_RS03460 and DOLE_RS11105 and DOLE_RS07975 and DOLE_RS09140 and DOLE_RS01115 and DOLE_RS00780

18. (S)-Hydroxyhexanoyl-CoA hydro-lyase, EC 4.2.1.-, 4.2.1.17, 4.2.1.74
   (S)-Hydroxyhexanoyl-CoA -> H2O + (2E)-Hexenoyl-CoA  (cytosol)

19. b-ketoacyl synthetase (palmitate, n-C16:0)
   6 H2O + 14 NADP + 8 CoA + 7 CO2 + Palmitate -> 14 NADPH + Acetyl-CoA + 20 H+ + 7 Malonyl-CoA  (cytosol)

Genes: DOLE_RS00775, DOLE_RS15955, DOLE_RS08640, DOLE_RS04275, DOLE_RS11240, DOLE_RS03460, DOLE_RS11105, DOLE_RS07975, DOLE_RS09140, DOLE_RS01115, DOLE_RS00780, DOLE_RS12135, DOLE_RS17310, DOLE_RS07495, DOLE_RS05570, DOLE_RS02625, DOLE_RS10045, DOLE_RS03435, DOLE_RS16075, DOLE_RS08230, DOLE_RS07595